One subsystem of Path2Models BMID000000140256, a genome-scale metabolic model of Streptococcus agalactiae serotype Ia (strain ATCC 27591 / A909 / CDC SS700): 3 reactions and 8 genes.
The model assigns no subsystems; reactions are grouped by the KEGG pathway of their KEGG reaction, so a group may be only a fragment of its pathway. Arrows are two-way because the pipeline did not curate directions.

- H(+) + D-alanyl-D-alanine + ADP + phosphate ⇌ 2 D-alanine zwitterion + ATP in the intracellular. D-alanine:D-alanine ligase (ADP-forming) (EC 6.3.2.4), encoded by SAK_0892 or MetaCyc_GHD7_893_MONOMER. KEGG R01150.
- D-alanine zwitterion ⇌ L-alanine zwitterion in the intracellular. alanine racemase (EC 5.1.1.1), encoded by SAK_1696 or MetaCyc_GHD7_1697_MONOMER. KEGG R00401.
- H(+) + diphosphate(3-) + AMP + O-D-alanyl-poly(ribitol phosphate) ⇌ D-alanine zwitterion + poly(ribitol phosphate) + ATP in the intracellular. D-Alanine:poly(ribitol phosphate) ligase (AMP-forming) (EC 6.1.1.13), encoded by SAK_1810 or SAK_1812 or MetaCyc_GHD7_1811_MONOMER or MetaCyc_GHD7_1813_MONOMER. KEGG R02718.

Genes: SAK_0892, MetaCyc_GHD7_893_MONOMER, SAK_1696, MetaCyc_GHD7_1697_MONOMER, SAK_1810, SAK_1812, MetaCyc_GHD7_1811_MONOMER, MetaCyc_GHD7_1813_MONOMER

Subsystem: D-Alanine metabolism